CfelisWinnie (maureencarey/paradigm): Folate Metabolism
Organism: an organism or community that the file does not name
4 reactions and 2 genes.
The model file names no subsystems; reactions are grouped by the subsystem or pathway that their identifiers have in BiGG, VMH, KEGG or MetaCyc, so a group may be only a fragment of its pathway.

reaction | equation | compartment | EC | gene rule | PMID
Glycine Cleavage System | Glycine + NAD+ + 5,6,7,8-Tetrahydrofolate -> CO2 + 5,10-Methylenetetrahydrofolate + NADH + Ammonium | cytosol | 1.8.1.4, 2.1.2.10, 1.4.4.2 | CF000803.mRNA-p1 [CF000803_._mRNA-p1] | -
Methylenetetrahydrofolate dehydrogenase (NADP) | 5,10-Methylenetetrahydrofolate + NADP+ <-> 5,10-Methenyltetrahydrofolate + NADPH | cytosol | 1.5.1.5 | - | -
Tetrahydrofolate aminomethyltransferase | H2O + 5,10-Methenyltetrahydrofolate -> 5-Formyltetrahydrofolate + H+ | cytosol | 2.1.2.10 | CF002465.mRNA-p1 [CF002465_._mRNA-p1] | -
5-Formyltetrahydrofolate:L-Glutamate N-Formiminotransferase | 5-Formyltetrahydrofolate + L-Glutamate -> N-Formimidoyl-L-glutamate + 5,6,7,8-Tetrahydrofolate | cytosol | - | - | -